Phosphonate and phosphinate metabolism in Streptococcus suis (strain 98HAH33)
Subsystem of Path2Models BMID000000141377, a genome-scale metabolic model of Streptococcus suis (strain 98HAH33). It holds 2 reactions and 2 genes.
The model assigns no subsystems; reactions are grouped by the KEGG pathway of their KEGG reaction, so a group may be only a fragment of its pathway. Arrows are two-way because the pipeline did not curate directions.

1. Phosphonoacetate phosphonohydrolase, EC 3.11.1.2
   H2O + hydrogen phosphonatoacetate(2-) <-> H(+) + acetate + phosphate  (intracellular)
   Genes: SSU98_0787

2. acetyl-CoA:demethylphosphinothricin N-acetyltransferase, EC 2.3.1.-
   H(+) + CoA + N-acetyl demethylphosphinothricin <-> acetyl-CoA(4-) + demethyl-phosphinothricin  (intracellular)
   Genes: SSU98_0703

Genes: SSU98_0787, SSU98_0703